Transport, periplasmatic in Salmonella enterica subsp enterica serovar Agona str 33 A 05 (part 1 of 2)
Subsystem of AGORA2 Salmonella enterica subsp enterica serovar Agona str 33 A 05, a genome-scale metabolic model of Salmonella enterica subsp enterica serovar Agona str 33 A 05, version 2.01. It holds 437 reactions.

1. (S)-propane-1,2-diol diffusion extracellular to periplasm
   (S)-propane-1,2-diol [extracellular space] <=> (S)-propane-1,2-diol [periplasm]

2. S-Propane-1,2-diol facilitated transport, periplasmatic
   (S)-propane-1,2-diol [periplasm] <=> (S)-propane-1,2-diol [cytosol]

3. 1,5-Diaminopentane diffusion extracellular to periplasm
   1,5-Diaminopentane [extracellular space] <=> 1,5-Diaminopentane [periplasm]

4. Lysine/Cadaverine antiporter, periplasmatic
   1,5-Diaminopentane [cytosol] + H+ [periplasm] + L-lysine [periplasm] <=> 1,5-Diaminopentane [periplasm] + H+ [cytosol] + L-lysine [cytosol]

5. L-lysine reversible transport via proton symport, periplasmatic
   H+ [periplasm] + L-lysine [periplasm] <=> H+ [cytosol] + L-lysine [cytosol]

6. L-lysine transport out via proton antiport (cytoplasm to extracellular), periplasmatic
   H+ [periplasm] + L-lysine [cytosol] => H+ [cytosol] + L-lysine [periplasm]

7. L-lysine diffusion extracellular to periplasm
   L-lysine [extracellular space] <=> L-lysine [periplasm]

8. 1,5-Diaminopentane (cadaverine) export, periplasmatic
   1,5-Diaminopentane [cytosol] => 1,5-Diaminopentane [periplasm]

9. 2-Dehydro-3-deoxy-D-gluconate diffusion extracellular to periplasm
   2-Dehydro-3-deoxy-D-gluconate [extracellular space] <=> 2-Dehydro-3-deoxy-D-gluconate [periplasm]

10. 2-dehydro-3-deoxy-D-gluconate transport via proton symport, reversible, periplasmatic
   2-Dehydro-3-deoxy-D-gluconate [periplasm] + H+ [periplasm] <=> 2-Dehydro-3-deoxy-D-gluconate [cytosol] + H+ [cytosol]

11. 2-Demethylmenaquinone 8 diffusion extracellular to periplasm
   2-Demethylmenaquinone 8 [extracellular space] <=> 2-Demethylmenaquinone 8 [periplasm]

12. 2-Demethylmenaquinone 8 uptake via ABC transporter, periplasmatic
   2-Demethylmenaquinone 8 [periplasm] + ATP [cytosol] + H2O [cytosol] => 2-Demethylmenaquinone 8 [cytosol] + ADP [cytosol] + H+ [cytosol] + phosphate [cytosol]

13. (3,4-dihydroxyphenyl)acetate diffusion extracellular to periplasm
   (3,4-dihydroxyphenyl)acetate [extracellular space] <=> (3,4-dihydroxyphenyl)acetate [periplasm]

14. (3,4-dihydroxyphenyl)acetate transport in via proton symport reversible, periplasmatic
   (3,4-dihydroxyphenyl)acetate [periplasm] + H+ [periplasm] <=> (3,4-dihydroxyphenyl)acetate [cytosol] + H+ [cytosol]

15. L-dopa diffusion extracellular to periplasm
   L-dopa [extracellular space] <=> L-dopa [periplasm]

16. L-Dopa/Dopamine antiport, periplasmatic
   L-dopa [periplasm] + Dopamine [cytosol] <=> L-dopa [cytosol] + Dopamine [periplasm]

17. Dopamine diffusion extracellular to periplasm
   Dopamine [extracellular space] <=> Dopamine [periplasm]

18. 3-Hydroxyphenylacetate diffusion extracellular to periplasm
   3-Hydroxyphenylacetate [extracellular space] <=> 3-Hydroxyphenylacetate [periplasm]

19. 3-Hydroxyphenylacetate transport in via proton symport reversible, periplasmatic
   3-Hydroxyphenylacetate [periplasm] + H+ [periplasm] <=> 3-Hydroxyphenylacetate [cytosol] + H+ [cytosol]

20. 4-Aminobutanoate diffusion extracellular to periplasm
   4-Aminobutanoate [extracellular space] <=> 4-Aminobutanoate [periplasm]

21. Transport of 4-Aminobutyrate  via Proton Symport, Reversible, periplasmatic
   4-Aminobutanoate [periplasm] + H+ [periplasm] <=> 4-Aminobutanoate [cytosol] + H+ [cytosol]

22. 5-aminosalicylic acid (Mesalamine) diffusion extracellular to periplasm
   5-Aminosalicylic Acid (Mesalamine) [extracellular space] <=> 5-Aminosalicylic Acid (Mesalamine) [periplasm]

23. 5-aminosalicylic acid permease, periplasmatic
   5-Aminosalicylic Acid (Mesalamine) [periplasm] <=> 5-Aminosalicylic Acid (Mesalamine) [cytosol]

24. 5-Fluorouracil diffusion extracellular to periplasm
   5-Fluorouracil [extracellular space] <=> 5-Fluorouracil [periplasm]

25. 5-Fluorouracil transport via Faciliated Diffusion, periplasmatic
   5-Fluorouracil [periplasm] <=> 5-Fluorouracil [cytosol]

26. 7-Aminoclonazepam diffusion extracellular to periplasm
   7-Aminoclonazepam [extracellular space] <=> 7-Aminoclonazepam [periplasm]

27. N-Acetyl-5-Aminosalicylic Acid permease, periplasmatic
   N-Acetyl-5-Aminosalicylic Acid [cytosol] <=> N-Acetyl-5-Aminosalicylic Acid [periplasm]

28. N-Acetyl-5-Aminosalicylic Acid diffusion extracellular to periplasm
   N-Acetyl-5-Aminosalicylic Acid [extracellular space] <=> N-Acetyl-5-Aminosalicylic Acid [periplasm]

29. acetaldehyde diffusion extracellular to periplasm
   Acetaldehyde [extracellular space] <=> Acetaldehyde [periplasm]

30. Acetaldehyde Reversible Transport, periplasmatic
   Acetaldehyde [periplasm] <=> Acetaldehyde [cytosol]

31. N-acetyl-D-glucosamine diffusion extracellular to periplasm
   N-acetyl-D-glucosamine [extracellular space] <=> N-acetyl-D-glucosamine [periplasm]

32. N-acetylglucosamine transport via proton symport irreversible, periplasmatic
   N-acetyl-D-glucosamine [periplasm] + H+ [periplasm] => N-acetyl-D-glucosamine [cytosol] + H+ [cytosol]

33. N-Acetyl-D-glucosamine transport via PEP:Pyr PTS, periplasmatic
   N-acetyl-D-glucosamine [periplasm] + Phosphoenolpyruvate [cytosol] => N-acetyl-D-glucosamine 6-phosphate(2-) [cytosol] + Pyruvate [cytosol]

34. Transport of Pyruvate Reversible via Proton Symport, periplasmatic
   H+ [periplasm] + Pyruvate [periplasm] <=> H+ [cytosol] + Pyruvate [cytosol]

35. N-Acetylisoniazid permease, periplasmatic
   N-Acetylisoniazid [cytosol] <=> N-Acetylisoniazid [periplasm]

36. N-Acetylisoniazid diffusion extracellular to periplasm
   N-Acetylisoniazid [extracellular space] <=> N-Acetylisoniazid [periplasm]

37. N-acetylneuraminate diffusion extracellular to periplasm
   N-acetylneuraminate [extracellular space] <=> N-acetylneuraminate [periplasm]

38. N-acetylneuraminic acid uptake via ABC transporter, periplasmatic
   N-acetylneuraminate [periplasm] + ATP [cytosol] + H2O [cytosol] => N-acetylneuraminate [cytosol] + ADP [cytosol] + H+ [cytosol] + phosphate [cytosol]

39. acetate diffusion extracellular to periplasm
   Acetate [extracellular space] <=> Acetate [periplasm]

40. acetate transporter, periplasmatic
   Acetate [periplasm] <=> Acetate [cytosol]

41. Adenine diffusion extracellular to periplasm
   Adenine [extracellular space] <=> Adenine [periplasm]

42. Adenosine diffusion extracellular to periplasm
   Adenosine [extracellular space] <=> Adenosine [periplasm]

43. Adenosine Transport Cnt3, periplasmatic
   Adenosine [periplasm] + H+ [periplasm] <=> Adenosine [cytosol] + H+ [cytosol]

44. Adenosylcobalamin diffusion extracellular to periplasm
   Adenosylcobalamin [extracellular space] <=> Adenosylcobalamin [periplasm]

45. Adenosylcobalamin transport via ABC system, periplasmatic
   Adenosylcobalamin [periplasm] + ATP [cytosol] + H2O [cytosol] => Adenosylcobalamin [cytosol] + ADP [cytosol] + H+ [cytosol] + phosphate [cytosol]

46. Release of B12 by SIMPle Diffusion, periplasmatic
   Adenosylcobalamin [cytosol] => Adenosylcobalamin [periplasm]

47. 2-Oxoglutarate diffusion extracellular to periplasm
   2-Oxoglutarate [extracellular space] <=> 2-Oxoglutarate [periplasm]

48. 2-oxoglutarate reversible transport via symport, periplasmatic
   2-Oxoglutarate [periplasm] + H+ [periplasm] <=> 2-Oxoglutarate [cytosol] + H+ [cytosol]

49. L-alanyl-L-aspartate diffusion extracellular to periplasm
   L-alanyl-L-aspartate [extracellular space] <=> L-alanyl-L-aspartate [periplasm]

50. L-alanyl-L-aspartate transport via ABC system, periplasmatic
   L-alanyl-L-aspartate [periplasm] + ATP [cytosol] + H2O [cytosol] => ADP [cytosol] + L-alanyl-L-aspartate [cytosol] + H+ [cytosol] + phosphate [cytosol]

51. L-alanyl-L-glutamine diffusion extracellular to periplasm
   L-alanyl-L-glutamine [extracellular space] <=> L-alanyl-L-glutamine [periplasm]

52. L-alanyl-L-glutamine transport via ABC system, periplasmatic
   L-alanyl-L-glutamine [periplasm] + ATP [cytosol] + H2O [cytosol] => ADP [cytosol] + L-alanyl-L-glutamine [cytosol] + H+ [cytosol] + phosphate [cytosol]

53. L-alanyl-L-glutamate diffusion extracellular to periplasm
   L-alanyl-L-glutamate [extracellular space] <=> L-alanyl-L-glutamate [periplasm]

54. L-alanyl-L-glutamate transport via ABC system, periplasmatic
   L-alanyl-L-glutamate [periplasm] + ATP [cytosol] + H2O [cytosol] => ADP [cytosol] + L-alanyl-L-glutamate [cytosol] + H+ [cytosol] + phosphate [cytosol]

55. L-alanylglycine diffusion extracellular to periplasm
   L-alanylglycine [extracellular space] <=> L-alanylglycine [periplasm]

56. L-alanylglycine transport via ABC system, periplasmatic
   L-alanylglycine [periplasm] + ATP [cytosol] + H2O [cytosol] => ADP [cytosol] + L-alanylglycine [cytosol] + H+ [cytosol] + phosphate [cytosol]

57. L-alanyl-L-histidine diffusion extracellular to periplasm
   L-alanyl-L-histidine [extracellular space] <=> L-alanyl-L-histidine [periplasm]

58. L-alanyl-L-histidine transport via ABC system, periplasmatic
   L-alanyl-L-histidine [periplasm] + ATP [cytosol] + H2O [cytosol] => ADP [cytosol] + L-alanyl-L-histidine [cytosol] + H+ [cytosol] + phosphate [cytosol]

59. L-alanyl-L-leucine diffusion extracellular to periplasm
   L-alanyl-L-leucine [extracellular space] <=> L-alanyl-L-leucine [periplasm]

60. L-alanyl-L-leucine transport via ABC system, periplasmatic
   L-alanyl-L-leucine [periplasm] + ATP [cytosol] + H2O [cytosol] => ADP [cytosol] + L-alanyl-L-leucine [cytosol] + H+ [cytosol] + phosphate [cytosol]

61. L-alanyl-L-threonine diffusion extracellular to periplasm
   L-alanyl-L-threonine [extracellular space] <=> L-alanyl-L-threonine [periplasm]

62. L-alanyl-L-threonine transport via ABC system, periplasmatic
   L-alanyl-L-threonine [periplasm] + ATP [cytosol] + H2O [cytosol] => ADP [cytosol] + L-alanyl-L-threonine [cytosol] + H+ [cytosol] + phosphate [cytosol]

63. D-alanine diffusion extracellular to periplasm
   D-alanine [extracellular space] <=> D-alanine [periplasm]

64. D-Alanine Transport via Proton Symport, periplasmatic
   D-alanine [periplasm] + H+ [periplasm] <=> D-alanine [cytosol] + H+ [cytosol]

65. L-alanine diffusion extracellular to periplasm
   L-alanine [extracellular space] <=> L-alanine [periplasm]

66. Transport of Alanine via Pat4, periplasmatic
   L-alanine [periplasm] <=> L-alanine [cytosol]

67. L-alanine transport in via proton symport, periplasmatic
   L-alanine [periplasm] + H+ [periplasm] => L-alanine [cytosol] + H+ [cytosol]

68. Allantoin diffusion extracellular to periplasm
   Allantoin [extracellular space] <=> Allantoin [periplasm]

69. Allatoin transport in via proton symport, periplasmatic
   Allantoin [periplasm] + H+ [periplasm] <=> Allantoin [cytosol] + H+ [cytosol]

70. 7-Amino Nitrozepam diffusion extracellular to periplasm
   7-Amino Nitrozepam [extracellular space] <=> 7-Amino Nitrozepam [periplasm]

71. Arabinotriose diffusion extracellular to periplasm
   Arabinotriose [extracellular space] <=> Arabinotriose [periplasm]

72. L-arabinose diffusion extracellular to periplasm
   L-arabinose [extracellular space] <=> L-arabinose [periplasm]

73. L-arabinose transport via ABC system, periplasmatic, EC 3.6.3.17
   L-arabinose [periplasm] + ATP [cytosol] + H2O [cytosol] => ADP [cytosol] + L-arabinose [cytosol] + H+ [cytosol] + phosphate [cytosol]

74. Arbutin diffusion extracellular to periplasm
   Arbutin [extracellular space] <=> Arbutin [periplasm]

75. arbutin transport via PEP:Pyr PTS, periplasmatic
   Arbutin [periplasm] + Phosphoenolpyruvate [cytosol] => Arbutin 6-phosphate [cytosol] + Pyruvate [cytosol]

76. L-arginine diffusion extracellular to periplasm
   L-arginine [extracellular space] <=> L-arginine [periplasm]

77. Y+Lat2 Utilized Transport, periplasmatic
   L-arginine [periplasm] + Ornithine [cytosol] <=> L-arginine [cytosol] + Ornithine [periplasm]

78. ornithine transport via ABC system, periplasmatic, EC 3.6.3.21
   ATP [cytosol] + H2O [cytosol] + Ornithine [periplasm] => ADP [cytosol] + H+ [cytosol] + Ornithine [cytosol] + phosphate [cytosol]

79. orntithine reversible transport in via proton symport, periplasmatic
   H+ [periplasm] + Ornithine [periplasm] <=> H+ [cytosol] + Ornithine [cytosol]

80. putrescine/ornithine antiporter, periplasmatic
   Ornithine [cytosol] + Putrescine [periplasm] <=> Ornithine [periplasm] + Putrescine [cytosol]

81. Ornithine diffusion extracellular to periplasm
   Ornithine [extracellular space] <=> Ornithine [periplasm]

82. L-aspartate diffusion extracellular to periplasm
   L-aspartate [extracellular space] <=> L-aspartate [periplasm]

83. L-aspartate transport via ABC system, periplasmatic, EC 3.6.3.21
   L-aspartate [periplasm] + ATP [cytosol] + H2O [cytosol] => ADP [cytosol] + L-aspartate [cytosol] + H+ [cytosol] + phosphate [cytosol]

84. Aspartate transport via proton symport (2 H) irreversible, periplasmatic
   L-aspartate [periplasm] + 2 H+ [periplasm] => L-aspartate [cytosol] + 2 H+ [cytosol]

85. L-asparate transport via proton symport (3 H), periplasmatic
   L-aspartate [periplasm] + 3 H+ [periplasm] => L-aspartate [cytosol] + 3 H+ [cytosol]

86. Benzamide transport via proton symport, periplasm
   Benzamide [periplasm] + H+ [periplasm] <=> Benzamide [cytosol] + H+ [cytosol]

87. beta-glucuronidase reaction product export Benzoate, periplasmatic
   benzoate [cytosol] => benzoate [periplasm]

88. benzoate diffusion extracellular to periplasm
   benzoate [extracellular space] <=> benzoate [periplasm]

89. chenodeoxycholate diffusion extracellular to periplasm
   chenodeoxycholate [extracellular space] <=> chenodeoxycholate [periplasm]

90. calcium(2+) diffusion extracellular to periplasm, EC 3.6.3.8
   calcium(2+) [extracellular space] <=> calcium(2+) [periplasm]

91. Calcium transport via proton antiport, irreversible, periplasmatic
   calcium(2+) [periplasm] + H+ [cytosol] => calcium(2+) [cytosol] + H+ [periplasm]

92. Cob(I)alamin diffusion extracellular to periplasm
   Cob(I)alamin [extracellular space] <=> Cob(I)alamin [periplasm]

93. Cob(1)alamin transport via ABC system, periplasmatic, EC 3.6.3.33
   ATP [cytosol] + Cob(I)alamin [periplasm] + H2O [cytosol] => ADP [cytosol] + Cob(I)alamin [cytosol] + H+ [cytosol] + phosphate [cytosol]

94. Cobalamin secretion, periplasmatic
   Cob(I)alamin [cytosol] => Cob(I)alamin [periplasm]

95. Cob(II)alamin diffusion extracellular to periplasm
   Cob(II)alamin [extracellular space] <=> Cob(II)alamin [periplasm]

96. Cob(II)alamin transport via ABC system, periplasmatic
   ATP [cytosol] + Cob(II)alamin [periplasm] + H2O [cytosol] => ADP [cytosol] + Cob(II)alamin [cytosol] + H+ [cytosol] + phosphate [cytosol]

97. cadmium transport out via ABC system, periplasmatic
   ATP [cytosol] + Cadmium [cytosol] + H2O [cytosol] => ADP [cytosol] + Cadmium [periplasm] + H+ [cytosol] + phosphate [cytosol]

98. Cadmium diffusion extracellular to periplasm
   Cadmium [extracellular space] <=> Cadmium [periplasm]

99. L-cysteinylglycine diffusion extracellular to periplasm
   L-cysteinylglycine [extracellular space] <=> L-cysteinylglycine [periplasm]

100. L-cysteinylglycine transport via ABC system, periplasmatic
   ATP [cytosol] + L-cysteinylglycine [periplasm] + H2O [cytosol] => ADP [cytosol] + L-cysteinylglycine [cytosol] + H+ [cytosol] + phosphate [cytosol]

101. Chloramphenicol diffusion extracellular to periplasm
   Chloramphenicol [extracellular space] <=> Chloramphenicol [periplasm]

102. Cholate diffusion extracellular to periplasm
   Cholate [extracellular space] <=> Cholate [periplasm]

103. Citrate diffusion extracellular to periplasm
   Citrate [extracellular space] <=> Citrate [periplasm]

104. citrate transport in via proton symport, periplasmatic
   Citrate [periplasm] + H+ [periplasm] => Citrate [cytosol] + H+ [cytosol]

105. Citrate transport via succinate antiport, periplasmatic
   Citrate [periplasm] + Succinate [cytosol] <=> Citrate [cytosol] + Succinate [periplasm]

106. succinate transport via proton symport (2 H), periplasmatic
   2 H+ [periplasm] + Succinate [periplasm] => 2 H+ [cytosol] + Succinate [cytosol]

107. Succinate transport via diffusion, periplasmatic
   Succinate [cytosol] <=> Succinate [periplasm]

108. Succintate transport via proton symport (3 H), periplasmatic
   3 H+ [periplasm] + Succinate [periplasm] => 3 H+ [cytosol] + Succinate [cytosol]

109. Succinate diffusion extracellular to periplasm
   Succinate [extracellular space] <=> Succinate [periplasm]

110. Chloride diffusion extracellular to periplasm
   Chloride [extracellular space] <=> Chloride [periplasm]

111. Major Facilitator(MFS) TCDB:2.A.1.14.6, periplasmatic
   Chloride [periplasm] <=> Chloride [cytosol]

112. carbon dioxide diffusion extracellular to periplasm
   CO2 [extracellular space] <=> CO2 [periplasm]

113. CO2 Transporter via Diffusion, periplasmatic
   CO2 [periplasm] <=> CO2 [cytosol]

114. Co2+ diffusion extracellular to periplasm
   Co2+ [extracellular space] <=> Co2+ [periplasm]

115. cobalt transport in/out via permease (no H+), periplasmatic
   Co2+ [cytosol] <=> Co2+ [periplasm]

116. L-Carnitine diffusion extracellular to periplasm
   L-Carnitine [extracellular space] <=> L-Carnitine [periplasm]

117. Carnitine/butyrobetaine antiporter, periplasmatic
   L-Carnitine [periplasm] + gamma-butyrobetaine [cytosol] <=> L-Carnitine [cytosol] + gamma-butyrobetaine [periplasm]

118. gamma-butyrobetaine diffusion extracellular to periplasm
   gamma-butyrobetaine [extracellular space] <=> gamma-butyrobetaine [periplasm]

119. cytosine diffusion extracellular to periplasm
   cytosine [extracellular space] <=> cytosine [periplasm]

120. cytosine transport in via proton symport, periplasmatic
   cytosine [periplasm] + H+ [periplasm] => cytosine [cytosol] + H+ [cytosol]

121. crotonobetaine diffusion extracellular to periplasm
   crotonobetaine [extracellular space] <=> crotonobetaine [periplasm]

122. Crotonobetaine transport, periplasmatic
   crotonobetaine [cytosol] => crotonobetaine [periplasm]

123. Cu2+ diffusion extracellular to periplasm
   Cu2+ [extracellular space] <=> Cu2+ [periplasm]

124. Copper transport via ABC system, periplasmatic
   ATP [cytosol] + Cu2+ [periplasm] + H2O [cytosol] => ADP [cytosol] + Cu2+ [cytosol] + H+ [cytosol] + phosphate [cytosol]

125. Copper export via ATPase, periplasmatic
   ATP [cytosol] + Cu2+ [cytosol] + H2O [cytosol] => ADP [cytosol] + Cu2+ [periplasm] + H+ [cytosol] + phosphate [cytosol]

126. L-cysteine diffusion extracellular to periplasm
   L-cysteine [extracellular space] <=> L-cysteine [periplasm]

127. L-cysteine reversible transport via proton symport, periplasmatic
   L-cysteine [periplasm] + H+ [periplasm] <=> L-cysteine [cytosol] + H+ [cytosol]

128. Cytidine diffusion extracellular to periplasm
   Cytidine [extracellular space] <=> Cytidine [periplasm]

129. Cytidine Transport in via Proton Symport, Reversible, periplasmatic
   Cytidine [periplasm] + H+ [periplasm] <=> Cytidine [cytosol] + H+ [cytosol]

130. Clonazepam diffusion extracellular to periplasm
   Clonazepam [extracellular space] <=> Clonazepam [periplasm]

131. 2-deoxyadenosine diffusion extracellular to periplasm
   2-deoxyadenosine [extracellular space] <=> 2-deoxyadenosine [periplasm]

132. deoxyadenosine transport in via proton symport reversible, periplasmatic
   2-deoxyadenosine [periplasm] + H+ [periplasm] <=> 2-deoxyadenosine [cytosol] + H+ [cytosol]

133. deoxycholic acid diffusion extracellular to periplasm
   deoxycholic acid [extracellular space] <=> deoxycholic acid [periplasm]

134. Deoxycytidine diffusion extracellular to periplasm
   Deoxycytidine [extracellular space] <=> Deoxycytidine [periplasm]

135. deoxycytidine transport in via proton symport reversible, periplasmatic
   Deoxycytidine [periplasm] + H+ [periplasm] <=> Deoxycytidine [cytosol] + H+ [cytosol]

136. Gemcitabine diffusion extracellular to periplasm
   Gemcitabine [extracellular space] <=> Gemcitabine [periplasm]

137. Cytidine Deaminase (Gemcitabine), periplasmatic
   Gemcitabine + H2O + H+ => 2,2-Difluorodeoxyuridine + Ammonium  (periplasm)

138. 2,2-Difluorodeoxyuridine diffusion extracellular to periplasm
   2,2-Difluorodeoxyuridine [extracellular space] <=> 2,2-Difluorodeoxyuridine [periplasm]

139. glycochenodeoxycholate diffusion extracellular to periplasm
   glycochenodeoxycholate [extracellular space] <=> glycochenodeoxycholate [periplasm]

140. Deoxyguanosine diffusion extracellular to periplasm
   Deoxyguanosine [extracellular space] <=> Deoxyguanosine [periplasm]

141. deoxyguanosine transport in via proton symport, periplasmatic
   Deoxyguanosine [periplasm] + H+ [periplasm] => Deoxyguanosine [cytosol] + H+ [cytosol]

142. 5,6-Dihydro-5-fluorouracil diffusion extracellular to periplasm
   5,6-Dihydro-5-fluorouracil [extracellular space] <=> 5,6-Dihydro-5-fluorouracil [periplasm]

143. 5,6-Dihydro 5-Fluoro Uracil Transport via Faciliated Diffusion, periplasmatic
   5,6-Dihydro-5-fluorouracil [periplasm] <=> 5,6-Dihydro-5-fluorouracil [cytosol]

144. Deoxyinosine diffusion extracellular to periplasm
   Deoxyinosine [extracellular space] <=> Deoxyinosine [periplasm]

145. deoxyinosine transport in via proton symport, periplasmatic
   Deoxyinosine [periplasm] + H+ [periplasm] => Deoxyinosine [cytosol] + H+ [cytosol]

146. Dimethyl sulfoxide diffusion extracellular to periplasm
   Dimethyl sulfoxide [extracellular space] <=> Dimethyl sulfoxide [periplasm]

147. Dimethyl sulfide diffusion extracellular to periplasm
   Dimethyl sulfide [extracellular space] <=> Dimethyl sulfide [periplasm]

148. 2-deoxy-D-ribose diffusion extracellular to periplasm
   2-deoxy-D-ribose [extracellular space] <=> 2-deoxy-D-ribose [periplasm]

149. Deoxyribose transport via ABC system, periplasmatic
   ATP [cytosol] + 2-deoxy-D-ribose [periplasm] + H2O [cytosol] => ADP [cytosol] + 2-deoxy-D-ribose [cytosol] + H+ [cytosol] + phosphate [cytosol]

150. Deoxyuridine diffusion extracellular to periplasm
   Deoxyuridine [extracellular space] <=> Deoxyuridine [periplasm]

151. deoxyuridine transport in via proton symport, periplasmatic
   Deoxyuridine [periplasm] + H+ [periplasm] => Deoxyuridine [cytosol] + H+ [cytosol]

152. etha[c] diffusion extracellular to periplasm
   Ethanolamine [extracellular space] <=> Ethanolamine [periplasm]

153. Ethanolamine transport in via proton symport, periplasmatic
   Ethanolamine [periplasm] + H+ [periplasm] => Ethanolamine [cytosol] + H+ [cytosol]

154. ethanol diffusion extracellular to periplasm
   Ethanol [extracellular space] <=> Ethanol [periplasm]

155. ethanol reversible transport via proton symport, periplasmatic
   Ethanol [periplasm] + H+ [periplasm] <=> Ethanol [cytosol] + H+ [cytosol]

156. 5-Fluorocytosine diffusion extracellular to periplasm
   5-Fluorocytosine [extracellular space] <=> 5-Fluorocytosine [periplasm]

157. 5-fluorocytosine transport via Faciliated Diffusion, periplasmatic
   5-Fluorocytosine [periplasm] <=> 5-Fluorocytosine [cytosol]

158. Fe2+ diffusion extracellular to periplasm
   Fe2+ [extracellular space] <=> Fe2+ [periplasm]

159. iron (II) transport via ABC system, periplasmatic
   ATP [cytosol] + Fe2+ [periplasm] + H2O [cytosol] => ADP [cytosol] + Fe2+ [cytosol] + H+ [cytosol] + phosphate [cytosol]

160. Fe3+ diffusion extracellular to periplasm
   Fe3+ [extracellular space] <=> Fe3+ [periplasm]

161. iron (III) transport via ABC system, periplasmatic, EC 3.6.3.30
   ATP [cytosol] + Fe3+ [periplasm] + H2O [cytosol] => ADP [cytosol] + Fe3+ [cytosol] + H+ [cytosol] + phosphate [cytosol]

162. Ferrichrome diffusion extracellular to periplasm
   Ferrichrome [extracellular space] <=> Ferrichrome [periplasm]

163. Ferrichrome transport via ABC module, periplasmatic, EC 3.6.3.34
   ATP [cytosol] + Ferrichrome [periplasm] + H2O [cytosol] => ADP [cytosol] + Ferrichrome [cytosol] + H+ [cytosol] + phosphate [cytosol]

164. Formate diffusion extracellular to periplasm
   Formate [extracellular space] <=> Formate [periplasm]

165. formate transport in via proton symport, periplasmatic
   Formate [periplasm] + H+ [periplasm] <=> Formate [cytosol] + H+ [cytosol]

166. D-Fructose diffusion extracellular to periplasm
   D-Fructose [extracellular space] <=> D-Fructose [periplasm]

167. D-fructose transport via PEP:Pyr PTS, periplasmatic
   D-Fructose [periplasm] + Phosphoenolpyruvate [cytosol] => D-Fructose 1-phosphate [cytosol] + Pyruvate [cytosol]

168. L-Fucose 1-phosphate diffusion extracellular to periplasm
   L-Fucose 1-phosphate [extracellular space] <=> L-Fucose 1-phosphate [periplasm]

169. Fucose 1-phosphate transport via phosphate antiport, periplasmatic
   L-Fucose 1-phosphate [periplasm] + 2 phosphate [cytosol] <=> L-Fucose 1-phosphate [cytosol] + 2 phosphate [periplasm]

170. L-fucose diffusion extracellular to periplasm
   L-fucose [extracellular space] <=> L-fucose [periplasm]

171. L-fucose transport via proton symport (2 per proton), periplasmatic
   2 L-fucose [periplasm] + H+ [periplasm] <=> 2 L-fucose [cytosol] + H+ [cytosol]

172. Fumarate diffusion extracellular to periplasm
   Fumarate [extracellular space] <=> Fumarate [periplasm]

173. Fumarate transport via proton symport (2 H), periplasmatic
   Fumarate [periplasm] + 2 H+ [periplasm] => Fumarate [cytosol] + 2 H+ [cytosol]

174. fumarate reversible transport via symport, periplasmatic
   Fumarate [periplasm] + H+ [periplasm] <=> Fumarate [cytosol] + H+ [cytosol]

175. D-Glucose 6-phosphate diffusion extracellular to periplasm
   D-Glucose 6-phosphate [extracellular space] <=> D-Glucose 6-phosphate [periplasm]

176. Glucose-6-phosphate transport via phosphate antiport, periplasmatic
   D-Glucose 6-phosphate [periplasm] + 2 phosphate [cytosol] => D-Glucose 6-phosphate [cytosol] + 2 phosphate [periplasm]

177. D-Galactarate diffusion extracellular to periplasm
   D-Galactarate [extracellular space] <=> D-Galactarate [periplasm]

178. galactarate transport in via proton symport, periplasmatic
   D-Galactarate [periplasm] + H+ [periplasm] <=> D-Galactarate [cytosol] + H+ [cytosol]

179. galactitol diffusion extracellular to periplasm
   galactitol [extracellular space] <=> galactitol [periplasm]

180. Galactitol transport via PEP:Pyr PTS, periplasmatic
   galactitol [periplasm] + Phosphoenolpyruvate [cytosol] => Galactitol 1-phosphate [cytosol] + Pyruvate [cytosol]

181. galacturonate transport in via proton symport, periplasmatic
   D-Galacturonate [cytosol] + H+ [cytosol] <=> D-Galacturonate [periplasm] + H+ [periplasm]

182. D-Galacturonate diffusion extracellular to periplasm
   D-Galacturonate [extracellular space] <=> D-Galacturonate [periplasm]

183. D-Galactose diffusion extracellular to periplasm
   D-Galactose [extracellular space] <=> D-Galactose [periplasm]

184. D-galactose transport via ABC system, periplasmatic, EC 3.6.3.17
   ATP [cytosol] + D-Galactose [periplasm] + H2O [cytosol] => ADP [cytosol] + D-Galactose [cytosol] + H+ [cytosol] + phosphate [cytosol]

185. D-Galactose Transport via Proton Symport, periplasmatic
   D-Galactose [periplasm] + 2 H+ [periplasm] <=> D-Galactose [cytosol] + 2 H+ [cytosol]

186. D-Glucosamine diffusion extracellular to periplasm
   D-Glucosamine [extracellular space] <=> D-Glucosamine [periplasm]

187. D-glucosamine transport via PEP:Pyr PTS, periplasmatic
   D-Glucosamine [periplasm] + Phosphoenolpyruvate [cytosol] => D-Glucosamine 6-phosphate [cytosol] + Pyruvate [cytosol]

188. glucosamine transport (proton symport), periplasmatic
   D-Glucosamine [periplasm] + H+ [periplasm] <=> D-Glucosamine [cytosol] + H+ [cytosol]

189. gamma-butyrobetaine transport, periplasmatic
   gamma-butyrobetaine [cytosol] => gamma-butyrobetaine [periplasm]

190. glycolaldehyde diffusion extracellular to periplasm
   glycolaldehyde [extracellular space] <=> glycolaldehyde [periplasm]

191. Glycoaldehydye reversible transport, periplasmatic
   glycolaldehyde [periplasm] <=> glycolaldehyde [cytosol]

192. Glycocholate diffusion extracellular to periplasm
   glycocholate [extracellular space] <=> glycocholate [periplasm]

193. D-gluconate diffusion extracellular to periplasm
   D-gluconate [extracellular space] <=> D-gluconate [periplasm]

194. D-gluconate transport via proton symport, reversible, periplasmatic
   D-gluconate [periplasm] + H+ [periplasm] <=> D-gluconate [cytosol] + H+ [cytosol]

195. D-glucarate(2-) diffusion extracellular to periplasm
   D-glucarate(2-) [extracellular space] <=> D-glucarate(2-) [periplasm]

196. glucarate transport in via proton symport, periplasmatic
   D-glucarate(2-) [periplasm] + H+ [periplasm] <=> D-glucarate(2-) [cytosol] + H+ [cytosol]

197. D-glucuronate diffusion extracellular to periplasm
   D-glucuronate [extracellular space] <=> D-glucuronate [periplasm]

198. glucuronate transport in via proton symport, periplasmatic
   D-glucuronate [periplasm] + H+ [periplasm] <=> D-glucuronate [cytosol] + H+ [cytosol]

199. D-glucose diffusion extracellular to periplasm
   D-glucose [extracellular space] <=> D-glucose [periplasm]

200. D-glucose transport via ABC system, periplasmatic, EC 3.6.3.17
   ATP [cytosol] + D-glucose [periplasm] + H2O [cytosol] => ADP [cytosol] + D-glucose [cytosol] + H+ [cytosol] + phosphate [cytosol]

201. D-glucose transport via PEP:Pyr PTS, periplasmatic
   D-glucose [periplasm] + Phosphoenolpyruvate [cytosol] => D-Glucose 6-phosphate [cytosol] + Pyruvate [cytosol]

202. D-glucose transport in via proton symport, periplasmatic
   D-glucose [periplasm] + H+ [periplasm] => D-glucose [cytosol] + H+ [cytosol]

203. L-glutamine diffusion extracellular to periplasm
   L-glutamine [extracellular space] <=> L-glutamine [periplasm]

204. L-glutamine transport via ABC system, periplasmatic, EC 3.6.3.21
   ATP [cytosol] + L-glutamine [periplasm] + H2O [cytosol] => ADP [cytosol] + L-glutamine [cytosol] + H+ [cytosol] + phosphate [cytosol]

205. L-glutamate diffusion extracellular to periplasm
   L-glutamate [extracellular space] <=> L-glutamate [periplasm]

206. L-glutamate transport via ABC system, periplasmatic, EC 3.6.3.21
   ATP [cytosol] + L-glutamate [periplasm] + H2O [cytosol] => ADP [cytosol] + L-glutamate [cytosol] + H+ [cytosol] + phosphate [cytosol]

207. L-glutamate transport via proton symport, reversible, periplasmatic
   L-glutamate [periplasm] + H+ [periplasm] <=> L-glutamate [cytosol] + H+ [cytosol]

208. Major Facilitator (Mfs) Tcdb:2.A.18.6.3, periplasmatic
   L-glutamate [periplasm] + Sodium [periplasm] => L-glutamate [cytosol] + Sodium [cytosol]

209. Glycyl-L-asparagine diffusion extracellular to periplasm
   Glycyl-L-asparagine [extracellular space] <=> Glycyl-L-asparagine [periplasm]

210. Glycyl-L-asparagine transport via ABC system, periplasmatic
   ATP [cytosol] + Glycyl-L-asparagine [periplasm] + H2O [cytosol] => ADP [cytosol] + Glycyl-L-asparagine [cytosol] + H+ [cytosol] + phosphate [cytosol]

211. Glycyl-L-aspartate diffusion extracellular to periplasm
   Glycyl-L-aspartate [extracellular space] <=> Glycyl-L-aspartate [periplasm]

212. Glycyl-L-aspartate transport via ABC system, periplasmatic
   ATP [cytosol] + Glycyl-L-aspartate [periplasm] + H2O [cytosol] => ADP [cytosol] + Glycyl-L-aspartate [cytosol] + H+ [cytosol] + phosphate [cytosol]

213. glycine betaine diffusion extracellular to periplasm
   glycine betaine [extracellular space] <=> glycine betaine [periplasm]

214. Glycine betaine transport via ABC system, periplasmatic
   ATP [cytosol] + glycine betaine [periplasm] + H2O [cytosol] => ADP [cytosol] + glycine betaine [cytosol] + H+ [cytosol] + phosphate [cytosol]

215. Glycerol 3-phosphate diffusion extracellular to periplasm
   Glycerol 3-phosphate [extracellular space] <=> Glycerol 3-phosphate [periplasm]

216. sn-Glycerol 3-phosphate transport via ABC system, periplasmatic, EC 3.6.3.20
   ATP [cytosol] + Glycerol 3-phosphate [periplasm] + H2O [cytosol] => ADP [cytosol] + Glycerol 3-phosphate [cytosol] + H+ [cytosol] + phosphate [cytosol]